One subsystem of KBase model GCF_000328705.1, a genome-scale metabolic model of Saccharothrix espanaensis DSM 44229: 11 reactions and 24 genes.
The model file names no subsystems; reactions are grouped by the subsystem or pathway that their identifiers have in BiGG, VMH, KEGG or MetaCyc, so a group may be only a fragment of its pathway.

1. N-Acetyl-D-glucosamine-6-phosphate amidohydrolase, EC 3.5.1.25
   H2O + N-Acetyl-D-glucosamine 6-phosphate <=> Acetate + D-Glucosamine phosphate  (cytosol)
   Genes: BN6_RS02785 and BN6_RS02170 and BN6_RS40265

2. D-glucosamine-6-phosphate aminohydrolase (ketol isomerizing), EC 3.5.99.6
   H2O + D-Glucosamine phosphate => NH3 + D-fructose-6-phosphate  (cytosol)
   Genes: BN6_RS02185

3. D-Glucosamine 1-phosphate 1,6-phosphomutase, EC 5.4.2.10
   D-Glucosamine1-phosphate <=> D-Glucosamine phosphate  (cytosol)
   Genes: BN6_RS38135

4. UDP-N-acetylmuramate:NADP+ oxidoreductase, EC 1.1.1.158, 1.3.1.98
   NADP + UDP-MurNAc <=> NADPH + H+ + UDP-N-acetylglucosamine enolpyruvate  (cytosol)
   Genes: BN6_RS39315

5. Phosphoenolpyruvate:UDP-N-acetyl-D-glucosamine 1-carboxyvinyl-transferase, EC 2.5.1.7
   UDP-N-acetylglucosamine + Phosphoenolpyruvate <=> Phosphate + UDP-N-acetylglucosamine enolpyruvate  (cytosol)
   Genes: BN6_RS35490

6. chitobiose N-acetylglucosaminohydrolase, EC 3.2.1.52
   H2O + Chitobiose => 2 N-Acetyl-D-glucosamine  (cytosol)
   Genes: BN6_RS02190 and BN6_RS02375 and BN6_RS06365 and BN6_RS01550 and BN6_RS18735

7. Acetyl-CoA:D-glucosamine-1-phosphate N-acetyltransferase, EC 2.3.1.157
   Acetyl-CoA + D-Glucosamine1-phosphate => CoA + H+ + N-Acetyl-D-glucosamine1-phosphate  (cytosol)
   Genes: BN6_RS03530

8. UTP:N-acetyl-alpha-D-glucosamine-1-phosphate uridylyltransferase, EC 2.7.7.23
   UTP + N-Acetyl-D-glucosamine1-phosphate <=> PPi + UDP-N-acetylglucosamine  (cytosol)
   Genes: BN6_RS03530

9. UDP-N-acetyl-D-glucosamine 2-epimerase, EC 3.2.1.183, 5.1.3.14
   H2O + UDP-N-acetylglucosamine => UDP + N-Acetyl-D-mannosamine  (cytosol)
   Genes: BN6_RS05690 and BN6_RS00745 and BN6_RS28660

10. UDP-N-acetyl-D-glucosamine 4-epimerase, EC 5.1.3.2, 5.1.3.7
   UDP-N-acetylglucosamine <=> UDP-N-acetyl-D-galactosamine  (cytosol)
   Genes: BN6_RS01040 and BN6_RS28245 and BN6_RS14385 and BN6_RS14390 and BN6_RS08515 and BN6_RS12275 and BN6_RS28290 and BN6_RS28250

11. UDP-N-acetyl-D-glucosamine 2-epimerase, EC 5.1.3.14
   UDP-N-acetylglucosamine <=> UDP-N-acetyl-D-mannosamine  (cytosol)
   Genes: BN6_RS05690 and BN6_RS00745 and BN6_RS28660

Subsystem: Amino sugar and nucleotide sugar metabolism